One subsystem of Path2Models BMID000000142814, a genome-scale metabolic model of Escherichia coli APEC O78: 1 reaction and 1 gene.
The model assigns no subsystems; reactions are grouped by the KEGG pathway of their KEGG reaction, so a group may be only a fragment of its pathway. Arrows are two-way because the pipeline did not curate directions.

- H2O + dTDP-4-dehydro-6-deoxy-alpha-D-glucose ⇌ dTDP-alpha-D-glucose in the intracellular. dTDPglucose 4,6-hydro-lyase (EC 4.2.1.46), encoded by APECO78_22785. KEGG R06513.

Subsystem: Biosynthesis of vancomycin group antibiotics